One subsystem of 463025.4 (emmamglass/ProbioticsAndWomensHealth), a genome-scale metabolic model of Bordetella bronchialis: 4 reactions and 8 genes.
The model file names no subsystems; reactions are grouped by the subsystem or pathway that their identifiers have in BiGG, VMH, KEGG or MetaCyc, so a group may be only a fragment of its pathway.
Gene identifiers with a prefix, such as now:GBF35_11770, appear to be sequence matches in KEGG and can belong to other species.

1. Beta-D-Glucosyl-2-Coumarinate Glucohydrolase, EC 3.2.1.21
   beta-D-Glucosyl-2-coumarinate + H2O <-> beta-D-Glucose + 2-Coumarinate  (cytosol)
   Genes: now:GBF35_11770 or bbro:BAU06_08545 or mfol:DXT68_14260 or lxy:O159_27230 or noa:BKM31_32915

2. phenylacrylic acid decarboxylase, EC 4.1.1.-
   4-Coumarate + H+ -> 4-Vinylphenol + CO2  (cytosol)
   Genes: cgd:CR3_1220 or bbro:BAU06_23715

3. rxn02415, EC 4.1.1.-
   Caffeate + H+ -> 3,4-Dihydroxystyrene + CO2  (cytosol)
   Genes: cgd:CR3_1220 or bbro:BAU06_23715

4. S-Adenosyl-L-Methionine:Caffeoyl-Coa 3-O-Methyltransferase, EC 2.1.1.104
   5-Hydroxyferuloyl-CoA + S-Adenosyl-L-methionine <-> Sinapoyl-CoA + S-Adenosyl-homocysteine + H+  (cytosol)
   Genes: sle:sle_66660

Subsystem: Phenylpropanoid biosynthesis